Gut microbiome atlas model msp_1457: Thiamine metabolism
Organism: Fenollaria massiliensis (metagenomic species pangenome msp_1457)
9 reactions.
The model file names no subsystems; reactions are grouped by the subsystem or pathway that their identifiers have in BiGG, VMH, KEGG or MetaCyc, so a group may be only a fragment of its pathway.

reaction | equation | compartment | EC | gene rule | PMID
ATP:4-amino-5-hydroxymethyl-2-methylpyrimidine 5-phosphotransferase | ATP + Toxopyrimidine -> ADP + 4-Amino-5-phosphomethyl-2-methylpyrimidine | cytosol | 2.7.1.49 | - | -
ATP:4-amino-2-methyl-5-phosphomethylpyrimidine phosphotransferase | ATP + 4-Amino-5-phosphomethyl-2-methylpyrimidine <-> ADP + 4-Amino-2-methyl-5-diphosphomethylpyrimidine | cytosol | 2.7.4.7 | - | -
2-Methyl-4-amino-5-hydroxymethylpyrimidine-diphosphate:4-methyl-5- | H+ + 4-Methyl-5--2-phosphoethyl-thiazole + 4-Amino-2-methyl-5-diphosphomethylpyrimidine <-> PPi + Thiamine phosphate | cytosol | 2.5.1.3 | - | -
thiamin phosphatase, extracellular | H2O + Thiamine phosphate -> Phosphate + H+ + Thiamin | cytosol | 3.1.3.-, 3.1.3.2 | - | -
ATP:thiamin pyrophosphotransferase | ATP + Thiamin -> AMP + TPP | cytosol | 2.7.6.2 | - | -
Thiamin diphosphate phosphohydrolase | H2O + TPP -> Phosphate + H+ + Thiamine phosphate | cytosol | 3.6.1.15 | - | -
ATP:thiamin pyrophosphotransferase | ATP + TPP <-> ADP + Thiamin triphosphate | cytosol | 2.7.4.15, 2.7.6.2 | - | -
1-Deoxy-D-xylulose-5-phosphate pyruvate-lyase (carboxylating) | Pyruvate + H+ + Glyceraldehyde3-phosphate -> CO2 + 1-deoxy-D-xylulose5-phosphate | cytosol | 2.2.1.7 | - | -
L-cysteine:[ThiI] sulfurtransferase | L-Cysteine + C15811 <-> L-Alanine + C15812 | cytosol | 2.8.1.7 | - | -